Reactions with no subsystem in an organism or community that the file does not name (part 9 of 9)
Subsystem of Model Exported from COBRA Toolbox (pwendering/COMMIT), a genome-scale metabolic model of an organism or community that the file does not name. It holds 1795 reactions and 1051 genes.

1589. MNXR101969_c
   H2O + NMN → 2 Ammonium + Nicotinate D-ribonucleotide  (cytosol)
   Genes: Soil796|Soil796.peg.1247

1590. MNXR103048_c
   N Ribosylnicotinamide C11H15N2O5 + Phosphate → H+ + Nicotinamide + Alpha-D-Ribose 1-phosphate  (cytosol)
   Genes: Soil796|Soil796.peg.2697

1591. MNXR101870_c
   H+ + NADH + Ubiquinone → Ubiquinol + NAD+  (cytosol)
   Genes: Soil796|Soil796.peg.3251 and Soil796|Soil796.peg.3252 and Soil796|Soil796.peg.3253 and Soil796|Soil796.peg.3254 and Soil796|Soil796.peg.3255 and Soil796|Soil796.peg.3256 and Soil796|Soil796.peg.3257 and Soil796|Soil796.peg.3259 and Soil796|Soil796.peg.3260 and Soil796|Soil796.peg.3261 and Soil796|Soil796.peg.3262 and Soil796|Soil796.peg.3263 and Soil796|Soil796.peg.3264

1592. MNXR101871_c
   H+ + NADH + Menaquinone 7 C46H64O2 → Menaquinol 7 C46H66O2 + NAD+  (cytosol)
   Genes: Soil796|Soil796.peg.3331

1593. MNXR101872_c
   H+ + NADH + Ubiquinone-8 → Ubiquinol-8 + NAD+  (cytosol)
   Genes: Soil796|Soil796.peg.3331 or (Soil796|Soil796.peg.3251 and Soil796|Soil796.peg.3252 and Soil796|Soil796.peg.3253 and Soil796|Soil796.peg.3254 and Soil796|Soil796.peg.3255 and Soil796|Soil796.peg.3256 and Soil796|Soil796.peg.3257 and Soil796|Soil796.peg.3259 and Soil796|Soil796.peg.3260 and Soil796|Soil796.peg.3261 and Soil796|Soil796.peg.3262 and Soil796|Soil796.peg.3263 and Soil796|Soil796.peg.3264)

1594. MNXR101882_c
   ATP + NAD+ → H+ + NADP+ + ADP  (cytosol)
   Genes: Soil796|Soil796.peg.4687

1595. MNXR101891_c
   H+ + Ubiquinone-8 + NADPH → Ubiquinol-8 + NADP+  (cytosol)
   Genes: Soil796|Soil796.peg.1606 or Soil796|Soil796.peg.4031

1596. MNXR101898_c
   NADPH + NAD+ → NADH + NADP+  (cytosol)
   Genes: Soil796|Soil796.peg.3589 and Soil796|Soil796.peg.3590

1597. MNXR96119_c
   ATP + GDP ⇌ GTP + ADP  (cytosol)
   Genes: Soil796|Soil796.peg.664

1598. MNXR101948_c
   H+ ⇌  (cytosol)
   Genes: none (spontaneous)

1599. MNXR101949_c
   H+ + Ammonium hydroxide ⇌ Ammonium + H2O  (cytosol)

1600. MNXR102034_c
   H2O + CMP → Cytidine + Phosphate  (cytosol)
   Genes: Soil796|Soil796.peg.2128 or Soil796|Soil796.peg.4635

1601. MNXR97039_c
   H+ + H2O + Cytidine → Ammonium + Uridine  (cytosol)
   Genes: Soil796|Soil796.peg.2718 or Soil796|Soil796.peg.4564

1602. MNXR97042_c
   Cytidine + GTP → H+ + GDP + CMP  (cytosol)
   Genes: Soil796|Soil796.peg.4039

1603. MNXR97041_c
   ATP + Cytidine ⇌ H+ + CMP + ADP  (cytosol)
   Genes: Soil796|Soil796.peg.362 or Soil796|Soil796.peg.4039

1604. MNXR102037_c
   AMP + H2O → Adenosine + Phosphate  (cytosol)
   Genes: Soil796|Soil796.peg.2128 or Soil796|Soil796.peg.4635

1605. MNXR96131_c
   H2O + ATP → H+ + ADP + Phosphate  (cytosol)
   Genes: Soil796|Soil796.peg.297 or Soil796|Soil796.peg.3438 or Soil796|Soil796.peg.4751

1606. MNXR102043_c
   H2O + GTP → H+ + GDP + Phosphate  (cytosol)
   Genes: Soil796|Soil796.peg.4751

1607. MNXR102052_c
   H2O + GTP → H+ + Diphosphate + GMP  (cytosol)
   Genes: Soil796|Soil796.peg.2821

1608. MNXR102054_c
   H2O + ATP → H+ + Diphosphate + AMP  (cytosol)
   Genes: Soil796|Soil796.peg.2821

1609. MNXR102058_c
   H2O + GTP → Inorganic triphosphate + Guanosine  (cytosol)
   Genes: Soil796|Soil796.peg.3762

1610. MNXR102190_c
   H+ + Orotidine 5'-phosphate → CO2 + UMP  (cytosol)
   Genes: Soil796|Soil796.peg.1367

1611. MNXR102560_e
   H2O + Phosphatidylglycerophosphate (didodecanoyl, n-C12:0) → Phosphatidylglycerol (didodecanoyl, n-C12:0) + Phosphate  (extracellular space)

1612. MNXR96781_e
   2 Phosphatidylglycerol (didodecanoyl, n-C12:0) ⇌ Glycerol + Cardiolipin (tetradodecanoyl, n-C12:0)  (extracellular space)
   Genes: Soil796|Soil796.peg.1215

1613. MNXR96774_e
   H2O + Cardiolipin (tetradodecanoyl, n-C12:0) → H+ + Phosphatidylglycerol (didodecanoyl, n-C12:0) + 1,2-didodecanoyl-sn-glycerol 3-phosphate  (extracellular space)

1614. MNXR102981_e
   Phosphatidylglycerol (didodecanoyl, n-C12:0) + H2O → H+ + Dodecanoate (n-C12:0) + 2-Acyl-sn-glycero-3-phosphoglycerol (n-C12:0)  (extracellular space)

1615. MNXR102347_e
   H2O + 1,2-didodecanoyl-sn-glycerol 3-phosphate → 1,2-Diacyl-sn-glycerol (didodecanoyl, n-C12:0) + Phosphate  (extracellular space)

1616. MNXR96782_e
   2 Phosphatidylglycerol (ditetradecanoyl, n-C14:0) ⇌ Glycerol + Cardiolipin (tetratetradecanoyl, n-C14:0)  (extracellular space)
   Genes: Soil796|Soil796.peg.1215

1617. MNXR96775_e
   H2O + Cardiolipin (tetratetradecanoyl, n-C14:0) → H+ + 1,2-ditetradecanoyl-sn-glycerol 3-phosphate + Phosphatidylglycerol (ditetradecanoyl, n-C14:0)  (extracellular space)

1618. MNXR102348_e
   H2O + 1,2-ditetradecanoyl-sn-glycerol 3-phosphate → 1,2-Diacyl-sn-glycerol (ditetradecanoyl, n-C14:0) + Phosphate  (extracellular space)

1619. MNXR102982_e
   H2O + Phosphatidylglycerol (ditetradecanoyl, n-C14:0) → H+ + Tetradecanoate (n-C14:0) + 2-Acyl-sn-glycero-3-phosphoglycerol (n-C14:0)  (extracellular space)

1620. MNXR96783_e
   2 Phosphatidylglycerol (ditetradec-7-enoyl, n-C14:1) ⇌ Glycerol + Cardiolipin (tetratetradec-7-enoyl, n-C14:1)  (extracellular space)
   Genes: Soil796|Soil796.peg.1215

1621. MNXR96776_e
   H2O + Cardiolipin (tetratetradec-7-enoyl, n-C14:1) → H+ + Phosphatidylglycerol (ditetradec-7-enoyl, n-C14:1) + 1,2-ditetradec-7-enoyl-sn-glycerol 3-phosphate  (extracellular space)

1622. MNXR102983_e
   H2O + Phosphatidylglycerol (ditetradec-7-enoyl, n-C14:1) → H+ + 2-Acyl-sn-glycero-3-phosphoglycerol (n-C14:1) + Tetradecenoate (n-C14:1)  (extracellular space)

1623. MNXR102349_e
   H2O + 1,2-ditetradec-7-enoyl-sn-glycerol 3-phosphate → 1,2-Diacyl-sn-glycerol (ditetradec-7-enoyl, n-C14:1) + Phosphate  (extracellular space)

1624. MNXR96784_e
   2 Phosphatidylglycerol (dihexadecanoyl, n-C16:0) ⇌ Glycerol + Cardiolipin (tetrahexadecanoyl, n-C16:0)  (extracellular space)
   Genes: Soil796|Soil796.peg.1215

1625. MNXR96777_e
   H2O + Cardiolipin (tetrahexadecanoyl, n-C16:0) → H+ + 1,2-dihexadecanoyl-sn-glycerol 3-phosphate + Phosphatidylglycerol (dihexadecanoyl, n-C16:0)  (extracellular space)

1626. MNXR102350_e
   1,2-dihexadecanoyl-sn-glycerol 3-phosphate + H2O → 1,2-Diacyl-sn-glycerol (dihexadecanoyl, n-C16:0) + Phosphate  (extracellular space)

1627. MNXR102984_e
   H2O + Phosphatidylglycerol (dihexadecanoyl, n-C16:0) → H+ + Hexadecanoate (n-C16:0) + 2-Acyl-sn-glycero-3-phosphoglycerol (n-C16:0)  (extracellular space)

1628. MNXR96786_e
   2 Phosphatidylglycerol (dihexadec-9-enoyl, n-C16:1) ⇌ Glycerol + Cardiolipin (tetrahexadec-9-enoyl, n-C16:1)  (extracellular space)
   Genes: Soil796|Soil796.peg.1215

1629. MNXR96778_e
   H2O + Cardiolipin (tetrahexadec-9-enoyl, n-C16:1) → H+ + Phosphatidylglycerol (dihexadec-9-enoyl, n-C16:1) + 1,2-dihexadec-9-enoyl-sn-glycerol 3-phosphate  (extracellular space)

1630. MNXR102985_e
   H2O + Phosphatidylglycerol (dihexadec-9-enoyl, n-C16:1) → H+ + 2-Acyl-sn-glycero-3-phosphoglycerol (n-C16:1) + Hexadecenoate (n-C16:1)  (extracellular space)

1631. MNXR102353_e
   H2O + 1,2-dihexadec-9-enoyl-sn-glycerol 3-phosphate → 1,2-Diacyl-sn-glycerol (dihexadec-9-enoyl, n-C16:1) + Phosphate  (extracellular space)

1632. MNXR96787_e
   2 Phosphatidylglycerol (dioctadecanoyl, n-C18:0) ⇌ Glycerol + Cardiolipin (tetraoctadecanoyl, n-C18:0)  (extracellular space)
   Genes: Soil796|Soil796.peg.1215

1633. MNXR96779_e
   H2O + Cardiolipin (tetraoctadecanoyl, n-C18:0) → H+ + 1,2-dioctadecanoyl-sn-glycerol 3-phosphate + Phosphatidylglycerol (dioctadecanoyl, n-C18:0)  (extracellular space)

1634. MNXR102354_e
   H2O + 1,2-dioctadecanoyl-sn-glycerol 3-phosphate → 1,2-Diacyl-sn-glycerol (dioctadecanoyl, n-C18:0) + Phosphate  (extracellular space)

1635. MNXR102994_e
   H2O + 1,2-dioctadecanoyl-sn-glycerol 3-phosphate → H+ + Octadecanoate (n-C18:0) + 1-octadecanoyl-sn-glycerol 3-phosphate  (extracellular space)

1636. MNXR101146_e
   H2O + 1-octadecanoyl-sn-glycerol 3-phosphate → H+ + Octadecanoate (n-C18:0) + Glycerol 3-phosphate  (extracellular space)

1637. MNXR102986_e
   H2O + Phosphatidylglycerol (dioctadecanoyl, n-C18:0) → H+ + 2-Acyl-sn-glycero-3-phosphoglycerol (n-C18:0) + Octadecanoate (n-C18:0)  (extracellular space)

1638. MNXR96788_e
   2 Phosphatidylglycerol (dioctadec-11-enoyl, n-C18:1) ⇌ Glycerol + Cardiolipin (tetraoctadec-11-enoyl, n-C18:1)  (extracellular space)
   Genes: Soil796|Soil796.peg.1215

1639. MNXR96780_e
   H2O + Cardiolipin (tetraoctadec-11-enoyl, n-C18:1) → H+ + Phosphatidylglycerol (dioctadec-11-enoyl, n-C18:1) + 1,2-dioctadec-11-enoyl-sn-glycerol 3-phosphate  (extracellular space)

1640. MNXR102987_e
   Phosphatidylglycerol (dioctadec-11-enoyl, n-C18:1) + H2O → H+ + Octadecenoate (n-C18:1) + 2-Acyl-sn-glycero-3-phosphoglycerol (n-C18:1)  (extracellular space)

1641. MNXR102356_e
   H2O + 1,2-dioctadec-11-enoyl-sn-glycerol 3-phosphate → 1,2-Diacyl-sn-glycerol (dioctadec-11-enoyl, n-C18:1) + Phosphate  (extracellular space)

1642. MNXR102995_e
   H2O + 1,2-dioctadec-11-enoyl-sn-glycerol 3-phosphate → H+ + Octadecenoate (n-C18:1) + 1-octadec-11-enoyl-sn-glycerol 3-phosphate  (extracellular space)

1643. MNXR101147_e
   H2O + 1-octadec-11-enoyl-sn-glycerol 3-phosphate → H+ + Octadecenoate (n-C18:1) + Glycerol 3-phosphate  (extracellular space)

1644. MNXR102561_e
   H2O + Phosphatidylglycerophosphate (ditetradecanoyl, n-C14:0) → Phosphatidylglycerol (ditetradecanoyl, n-C14:0) + Phosphate  (extracellular space)

1645. MNXR102562_e
   H2O + Phosphatidylglycerophosphate (ditetradec-7-enoyl, n-C14:1) → Phosphatidylglycerol (ditetradec-7-enoyl, n-C14:1) + Phosphate  (extracellular space)

1646. MNXR102563_e
   H2O + Phosphatidylglycerophosphate (dihexadecanoyl, n-C16:0) → Phosphatidylglycerol (dihexadecanoyl, n-C16:0) + Phosphate  (extracellular space)

1647. MNXR102565_e
   H2O + Phosphatidylglycerophosphate (dihexadec-9-enoyl, n-C16:1) → Phosphatidylglycerol (dihexadec-9-enoyl, n-C16:1) + Phosphate  (extracellular space)

1648. MNXR102566_e
   H2O + Phosphatidylglycerophosphate (dioctadecanoyl, n-C18:0) → Phosphatidylglycerol (dioctadecanoyl, n-C18:0) + Phosphate  (extracellular space)

1649. MNXR102567_e
   H2O + Phosphatidylglycerophosphate (dioctadec-11-enoyl, n-C18:1) → Phosphatidylglycerol (dioctadec-11-enoyl, n-C18:1) + Phosphate  (extracellular space)

1650. MNXR102974_e
   H2O + Phosphatidylethanolamine (didodecanoyl, n-C12:0) → H+ + Dodecanoate (n-C12:0) + 2-Acyl-sn-glycero-3-phosphoethanolamine (n-C12:0)  (extracellular space)

1651. MNXR102975_e
   H2O + Phosphatidylethanolamine (ditetradecanoyl, n-C14:0) → H+ + Tetradecanoate (n-C14:0) + 2-Acyl-sn-glycero-3-phosphoethanolamine (n-C14:0)  (extracellular space)

1652. MNXR102976_e
   H2O + Phosphatidylethanolamine (ditetradec-7-enoyl, n-C14:1) → H+ + 2-Acyl-sn-glycero-3-phosphoethanolamine (n-C14:1) + Tetradecenoate (n-C14:1)  (extracellular space)

1653. MNXR102977_e
   H2O + Phosphatidylethanolamine (dihexadecanoyl, n-C16:0) → H+ + Hexadecanoate (n-C16:0) + 2-Acyl-sn-glycero-3-phosphoethanolamine (n-C16:0)  (extracellular space)

1654. MNXR102978_e
   H2O + Phosphatidylethanolamine (dihexadec-9enoyl, n-C16:1) → H+ + 2-Acyl-sn-glycero-3-phosphoethanolamine (n-C16:1) + Hexadecenoate (n-C16:1)  (extracellular space)

1655. MNXR102979_e
   H2O + Phosphatidylethanolamine (dioctadecanoyl, n-C18:0) → H+ + Octadecanoate (n-C18:0) + 2-Acyl-sn-glycero-3-phosphoethanolamine (n-C18:0)  (extracellular space)

1656. MNXR102980_e
   H2O + Phosphatidylethanolamine (dioctadec-11-enoyl, n-C18:1) → H+ + Octadecenoate (n-C18:1) + 2-Acyl-sn-glycero-3-phosphoethanolamine (n-C18:1)  (extracellular space)

1657. MNXR100808_c
   Diphosphate + H2O → H+ + 2 Phosphate  (cytosol)
   Genes: Soil796|Soil796.peg.2363 or Soil796|Soil796.peg.2807 or Soil796|Soil796.peg.4635

1658. MNXR103113_c
   Diphosphate + ATP → Inorganic triphosphate + ADP  (cytosol)
   Genes: Soil796|Soil796.peg.1262 or Soil796|Soil796.peg.3311

1659. MNXR103114_c
   ATP + Phosphate → Diphosphate + ADP  (cytosol)
   Genes: Soil796|Soil796.peg.1262

1660. MNXR103394_c
   H+ + Ubiquinone + NADPH → Ubiquinol + NADP+  (cytosol)
   Genes: Soil796|Soil796.peg.4296

1661. MNXR104240_c
   H+ + ATP + Sulfate → Diphosphate + Adenosine 5'-phosphosulfate  (cytosol)
   Genes: (Soil796|Soil796.peg.2188 and Soil796|Soil796.peg.2189) or (Soil796|Soil796.peg.4000 and Soil796|Soil796.peg.4001)

1662. MNXR95159_c
   Adenosine 5'-phosphosulfate + ATP → H+ + 3'-Phosphoadenylyl sulfate + ADP  (cytosol)
   Genes: Soil796|Soil796.peg.2056 or Soil796|Soil796.peg.2258 or (Soil796|Soil796.peg.2188 and Soil796|Soil796.peg.2189)

1663. MNXR96322_c
   H2O + 3'-Phosphoadenylyl sulfate ⇌ Adenosine 5'-phosphosulfate + Phosphate  (cytosol)
   Genes: Soil796|Soil796.peg.2843

1664. MNXR104241_c
   H2O + ATP + GTP + Sulfate → Diphosphate + Adenosine 5'-phosphosulfate + GDP + Phosphate  (cytosol)
   Genes: Soil796|Soil796.peg.1826 or Soil796|Soil796.peg.3098 or Soil796|Soil796.peg.4001 or (Soil796|Soil796.peg.2188 and Soil796|Soil796.peg.2189) or (Soil796|Soil796.peg.3098 and Soil796|Soil796.peg.4001) or (Soil796|Soil796.peg.4001 and Soil796|Soil796.peg.4904)

1665. MNXR104300_c
   N-Succinyl-LL-2,6-diaminoheptanedioate + H2O → Succinate + LL-2,6-Diaminoheptanedioate  (cytosol)
   Genes: Soil796|Soil796.peg.3354 or Soil796|Soil796.peg.3473 or Soil796|Soil796.peg.4271

1666. MNXR104630_c
   Ubiquinone-8 + FADH2 → H+ + Ubiquinol-8 + FAD  (cytosol)
   Genes: Soil796|Soil796.peg.2744 or (Soil796|Soil796.peg.2749 and Soil796|Soil796.peg.2748) or Soil796|Soil796.peg.2745

1667. MNXR106659_c
   NADP+ + Pretyrosine → CO2 + NADPH + L-Tyrosine  (cytosol)
   Genes: Soil796|Soil796.peg.4706

1668. MNXR141834_c
   3 H2O + GTP → 3 H+ + Diphosphate + Formate + 2 5 Diamino 6 5 phosphoribosylamino 4 pyrimidineone  (cytosol)
   Genes: Soil796|Soil796.peg.3980 or Soil796|Soil796.peg.3643

1669. MNXR141996_c
   H+ + H2O + 2 5 Diamino 6 5 phosphoribosylamino 4 pyrimidineone → Ammonium + 5-Amino-6-(5'-phosphoribosylamino)uracil  (cytosol)
   Genes: Soil796|Soil796.peg.3982 and Soil796|Soil796.peg.3982

1670. MNXR100453_c
   H2O + GTP → H+ + Formate + 7 8 Dihydroneopterin 3 triphosphate  (cytosol)
   Genes: Soil796|Soil796.peg.2356 or Soil796|Soil796.peg.1386

1671. MNXR96455_c
   2 Hydrogen peroxide → 2 H2O + O2  (cytosol)
   Genes: Soil796|Soil796.peg.184 or Soil796|Soil796.peg.3713

1672. MNXR134508_c
   2 3 Dihydroxy 3 methylvalerate → H2O + (S)-3-Methyl-2-oxopentanoate  (cytosol)
   Genes: Soil796|Soil796.peg.719

1673. MNXR108742_c
   cis 4 Hydroxy D proline + O2 → H+ + 1 Pyrroline 4 hydroxy 2 carboxylate + Hydrogen peroxide  (cytosol)
   Genes: Soil796|Soil796.peg.4815

1674. MNXR142315_c
   H+ + H2O + L 2 Lysophosphatidylethanolamine → Octadecanoate (n-C18:0) + Glycerophosphoethanolamine  (cytosol)
   Genes: Soil796|Soil796.peg.182 or Soil796|Soil796.peg.3734

1675. MNXR138935_c
   H2O + GTP → Formamidopyrimidine nucleoside triphosphate  (cytosol)
   Genes: Soil796|Soil796.peg.2356 or Soil796|Soil796.peg.1386

1676. MNXR107913_c
   H+ + ALCTT + NADPH ⇌ NADP+ + 2 3 Dihydroxy isovalerate  (cytosol)
   Genes: Soil796|Soil796.peg.735

1677. MNXR106867_c
   2 3 Dihydroxy isovalerate → H2O + 3-Methyl-2-oxobutanoate  (cytosol)
   Genes: Soil796|Soil796.peg.719

1678. MNXR106658_c
   Pretyrosine + NAD+ → NADH + CO2 + L-Tyrosine  (cytosol)
   Genes: Soil796|Soil796.peg.4706

1679. MNXR109719_c
   H+ + Benzoate + O2 + NADPH → Cis-1,2-Dihydroxycyclohexa-3,5-diene-1-carboxylate + NADP+  (cytosol)
   Genes: Soil796|Soil796.peg.2142 or Soil796|Soil796.peg.3211 or Soil796|Soil796.peg.3210

1680. MNXR101375_c
   H+ + GTP + α-D-mannose 1-phosphate → Diphosphate + GDP-D-mannose  (cytosol)
   Genes: Soil796|Soil796.peg.1646

1681. MNXR138475_c
   H2O + GDP-D-mannose → 2 H+ + GMP + D-Mannose 1-phosphate  (cytosol)

1682. MNXR138572_c
   H+ + GTP + D-Mannose 1-phosphate → Diphosphate + GDP-D-mannose  (cytosol)
   Genes: Soil796|Soil796.peg.1646 or Soil796|Soil796.peg.2385

1683. MNXR138573_c
   H+ + GDP + D-Mannose 1-phosphate → GDP-D-mannose + Phosphate  (cytosol)
   Genes: Soil796|Soil796.peg.1646

1684. MNXR138640_c
   D-Mannose 1-phosphate ⇌ D-Mannose 6-phosphate  (cytosol)
   Genes: Soil796|Soil796.peg.1771 or Soil796|Soil796.peg.2385 or Soil796|Soil796.peg.2707 or Soil796|Soil796.peg.4257

1685. MNXR138622_c
   H2O + D-Mannose 6-phosphate → D-Mannose + Phosphate  (cytosol)
   Genes: Soil796|Soil796.peg.4301 or Soil796|Soil796.peg.4684

1686. MNXR138046_c
   D-Mannose + ATP → H+ + ADP + D-Mannose 6-phosphate  (cytosol)

1687. MNXR96056_c
   L-Asparagine + H2O → Ammonium + L-Aspartate  (cytosol)
   Genes: Soil796|Soil796.peg.2054

1688. MNXR140180_c
   β-D-cellobiose + H2O → 2 D-glucopyranose  (cytosol)
   Genes: Soil796|Soil796.peg.2584

1689. MNXR107165_c
   a (3R)-3-hydroxyacyl-CoA + NADP+ ⇌ H+ + a 2,3,4-saturated 3-oxoacyl-CoA + NADPH  (cytosol)
   Genes: Soil796|Soil796.peg.2165

1690. MNXR100551_c
   a 2,3,4-saturated (3S)-3-hydroxyacyl-CoA + NAD+ ⇌ H+ + NADH + a 2,3,4-saturated 3-oxoacyl-CoA  (cytosol)
   Genes: Soil796|Soil796.peg.2545 or Soil796|Soil796.peg.3052 or Soil796|Soil796.peg.3662 or Soil796|Soil796.peg.4559 or Soil796|Soil796.peg.5122

1691. MNXR140778_c
   H2O + linamarin → 2-hydroxy-2-methylpropanenitrile + D-glucopyranose  (cytosol)
   Genes: Soil796|Soil796.peg.2584

1692. MNXR101798_c
   H2O + NADP+ → NAD+ + Phosphate  (cytosol)
   Genes: Soil796|Soil796.peg.1626

1693. MNXR95712_c
   propan-2-ol + NADP+ ⇌ H+ + acetone + NADPH  (cytosol)
   Genes: Soil796|Soil796.peg.2096

1694. MNXR114023_c
   propan-2-ol + NAD+ ⇌ H+ + NADH + acetone  (cytosol)
   Genes: Soil796|Soil796.peg.287 or Soil796|Soil796.peg.325 or Soil796|Soil796.peg.2241 or Soil796|Soil796.peg.2511

1695. MNXR106950_c
   HMG CoA → Acetoacetate + Acetyl-CoA  (cytosol)
   Genes: Soil796|Soil796.peg.2166 or Soil796|Soil796.peg.3005 or Soil796|Soil796.peg.4334

1696. MNXR112370_c
   H+ + NADPH + 2,5-didehydro-D-gluconate → 2-keto-L-gulonate + NADP+  (cytosol)
   Genes: Soil796|Soil796.peg.457 or Soil796|Soil796.peg.3447 or Soil796|Soil796.peg.3903

1697. MNXR100088_c
   ATP + 2 GDP → Guanosine 3',5'-bis(diphosphate) + AMP  (cytosol)
   Genes: Soil796|Soil796.peg.1321

1698. MNXR103109_c
   Guanosine 3',5'-bis(diphosphate) + H2O → Diphosphate + GDP  (cytosol)
   Genes: Soil796|Soil796.peg.2821

1699. MNXR99561_c
   4 H+ + 4 Fe2+ + O2 → 4 Fe3+ + 2 H2O  (cytosol)
   Genes: Soil796|Soil796.peg.2828

1700. MNXR107498_c
   H2O + (S)-(+)-allantoin → H+ + Allantoate  (cytosol)
   Genes: Soil796|Soil796.peg.613

1701. MNXR122012_c
   BCAA-dehydrogenase-DH-lipoyl + NAD+ ⇌ H+ + NADH + BCAA-dehydrogenase-lipoyl  (cytosol)
   Genes: Soil796|Soil796.peg.1476

1702. MNXR122568_c
   H+ + 2 (2S)-methylsuccinyl-CoA + an oxidized electron-transfer flavoprotein → 2-methylfumaryl-CoA + a reduced electron-transfer flavoprotein  (cytosol)
   Genes: Soil796|Soil796.peg.2216

1703. MNXR113281_c
   H2O + (1E,2Z)-3-hydroxy-5,9,17-trioxo-4,5:9,10-disecoandrosta-1 (10),2-dien-4-oate → H+ + (2Z,4Z)-2-Hydroxyhexa-2,4-dienoate + 2 3-[(3aS,4S,7aS)-7a-methyl-1,5-dioxo-octahydro-1H-inden-4-yl]propanoate  (cytosol)
   Genes: Soil796|Soil796.peg.1415 or Soil796|Soil796.peg.4128

1704. MNXR139738_c
   H2O + (1E,2Z)-3-hydroxy-5,9,17-trioxo-4,5:9,10-disecoandrosta-1 (10),2-dien-4-oate ⇌ (2Z,4Z)-2-Hydroxyhexa-2,4-dienoate + 2 3-[(3aS,4S,7aS)-7a-methyl-1,5-dioxo-octahydro-1H-inden-4-yl]propanoate  (cytosol)
   Genes: Soil796|Soil796.peg.4128 or Soil796|Soil796.peg.1415

1705. MNXR115429_c
   H2O + Pseudolysin-Substrates → 2 H+ + 4 a peptide  (cytosol)
   Genes: Soil796|Soil796.peg.920 or Soil796|Soil796.peg.1956

1706. MNXR106443_c
   H2O + NADP+ + 2,5-dioxopentanoate → 2 H+ + 2-Oxoglutarate + NADPH  (cytosol)
   Genes: Soil796|Soil796.peg.1736

1707. MNXR113111_c
   a (3R)-3-hydroxyacyl-CoA ⇌ a trans-2-enoyl-CoA + H2O  (cytosol)
   Genes: Soil796|Soil796.peg.1411

1708. MNXR107667_c
   a trans-2-enoyl-CoA + H2O → a 2,3,4-saturated (3S)-3-hydroxyacyl-CoA  (cytosol)
   Genes: Soil796|Soil796.peg.2553 or Soil796|Soil796.peg.2133 or Soil796|Soil796.peg.2083 or Soil796|Soil796.peg.2179 or Soil796|Soil796.peg.2508

1709. MNXR116104_c
   a (3R)-3-hydroxyacyl-CoA ⇌ a 2,3,4-saturated (3S)-3-hydroxyacyl-CoA  (cytosol)
   Genes: Soil796|Soil796.peg.2545 or Soil796|Soil796.peg.3662

1710. MNXR117067_c
   4 H+ + 4 Mn2+ + O2 → 2 H2O + 4 Mn+3  (cytosol)
   Genes: Soil796|Soil796.peg.1137

1711. MNXR123304_c
   Ubiquinone + (S)-Dihydroorotate → Ubiquinol + Orotate  (cytosol)
   Genes: Soil796|Soil796.peg.1364

1712. MNXR113841_c
   NAD+ + (R,S)-2,3-butanediol ⇌ H+ + NADH + R Acetoin C4H8O2  (cytosol)
   Genes: Soil796|Soil796.peg.3362

1713. MNXR95419_c
   R Acetoin C4H8O2 + NAD+ → H+ + NADH + Diacetyl  (cytosol)
   Genes: Soil796|Soil796.peg.2165

1714. MNXR112524_c
   H+ + NADH + Diacetyl → (S)-acetoin + NAD+  (cytosol)
   Genes: Soil796|Soil796.peg.3362

1715. MNXR113840_c
   NAD+ + (R,S)-2,3-butanediol ⇌ H+ + NADH + (S)-acetoin  (cytosol)
   Genes: Soil796|Soil796.peg.1752 or Soil796|Soil796.peg.2393 or Soil796|Soil796.peg.2233 or Soil796|Soil796.peg.447 or Soil796|Soil796.peg.325

1716. MNXR95421_c
   NADP+ + R Acetoin C4H8O2 → H+ + Diacetyl + NADPH  (cytosol)
   Genes: Soil796|Soil796.peg.2165

1717. MNXR116625_c
   H+ + CoA + Acrylate → H2O + Acrylyl CoA  (cytosol)
   Genes: Soil796|Soil796.peg.4006 or Soil796|Soil796.peg.4045 or Soil796|Soil796.peg.4557

1718. MNXR103440_c
   all-trans-retinol + NADP+ ⇌ H+ + all-trans-retinal + NADPH  (cytosol)
   Genes: Soil796|Soil796.peg.380 or Soil796|Soil796.peg.454 or Soil796|Soil796.peg.3545

1719. MNXR103439_c
   all-trans-retinol + NAD+ ⇌ H+ + NADH + all-trans-retinal  (cytosol)
   Genes: Soil796|Soil796.peg.2158 or Soil796|Soil796.peg.1752 or Soil796|Soil796.peg.2096 or Soil796|Soil796.peg.2393 or Soil796|Soil796.peg.2241 or Soil796|Soil796.peg.2224 or Soil796|Soil796.peg.3686

1720. MNXR123242_c
   2 Ubiquinol + O2 → 2 Ubiquinone + 2 H2O  (cytosol)
   Genes: Soil796|Soil796.peg.14 or Soil796|Soil796.peg.15

1721. RXN-19778_c
   Ubiquinol + Hydrogen peroxide → Ubiquinone + 2 H2O  (cytosol)
   Genes: Soil796|Soil796.peg.15

1722. MNXR140687_c
   H2O + α-D-mannose 1-phosphate → D-Mannose + Phosphate  (cytosol)
   Genes: Soil796|Soil796.peg.1626

1723. MNXR116209_c
   CoA + H2O + ATP + cyclohexane-1-carboxylate → H+ + AMP + cyclohexane-1-carbonyl-CoA + 2 Phosphate  (cytosol)
   Genes: Soil796|Soil796.peg.2175 or Soil796|Soil796.peg.2555 or Soil796|Soil796.peg.4719

1724. MNXR109718_c
   CoA + ATP + cyclohexane-1-carboxylate ⇌ Diphosphate + AMP + cyclohexane-1-carbonyl-CoA  (cytosol)
   Genes: Soil796|Soil796.peg.2555 or Soil796|Soil796.peg.2185 or Soil796|Soil796.peg.2175 or Soil796|Soil796.peg.4719

1725. MNXR106753_c
   CoA + ATP + Propionate → Diphosphate + AMP + Propanoyl-CoA  (cytosol)
   Genes: Soil796|Soil796.peg.2173 or Soil796|Soil796.peg.2436

1726. MNXR101729_c
   α-D-mannose 1-phosphate ⇌ D-mannopyranose 6-phosphate  (cytosol)
   Genes: Soil796|Soil796.peg.4257

1727. MNXR97424_c
   (S)-Dihydroorotate + NAD+ → H+ + NADH + Orotate  (cytosol)
   Genes: Soil796|Soil796.peg.1366

1728. MNXR123754_c
   a (3R)-3-hydroxyacyl-CoA + NAD+ → H+ + NADH + a 2,3,4-saturated 3-oxoacyl-CoA  (cytosol)
   Genes: Soil796|Soil796.peg.1411

1729. MNXR100457_c
   ATP + GTP → AMP + Guanosine 3'-diphosphate 5'-triphosphate  (cytosol)
   Genes: Soil796|Soil796.peg.1321 or Soil796|Soil796.peg.3551

1730. MNXR100099_c
   Guanosine 3'-diphosphate 5'-triphosphate + H2O → H+ + Guanosine 3',5'-bis(diphosphate) + Phosphate  (cytosol)
   Genes: Soil796|Soil796.peg.2317

1731. MNXR100094_c
   Guanosine 3'-diphosphate 5'-triphosphate + H2O → H+ + Diphosphate + GTP  (cytosol)
   Genes: Soil796|Soil796.peg.1321

1732. MNXR95958_c
   H+ + Pretyrosine → CO2 + H2O + L-Phenylalanine  (cytosol)
   Genes: Soil796|Soil796.peg.4306 or Soil796|Soil796.peg.2549

1733. MNXR126077_c
   H2O + NAD+ + L-Phenylalanine → H+ + NADH + 2 Ammonium + 3-phenyl-2-oxopropanoate  (cytosol)
   Genes: Soil796|Soil796.peg.3347

1734. MNXR139979_c
   G00370 + H2O → beta-D-fructofuranose + D-glucopyranose  (cytosol)
   Genes: Soil796|Soil796.peg.3138

1735. MNXR106793_c
   O2 + Choline → Hydrogen peroxide + Betaine aldehyde  (cytosol)
   Genes: Soil796|Soil796.peg.3676 or Soil796|Soil796.peg.4363 or Soil796|Soil796.peg.1928

1736. MNXR96223_c
   CoA + Benzoate + ATP → Diphosphate + AMP + Benzoyl-CoA  (cytosol)
   Genes: Soil796|Soil796.peg.2436 or Soil796|Soil796.peg.2040 or Soil796|Soil796.peg.3379 or Soil796|Soil796.peg.4988 or Soil796|Soil796.peg.5135 or Soil796|Soil796.peg.4055 or Soil796|Soil796.peg.546

1737. MNXR105262_c
   xylitol + NAD+ ⇌ H+ + NADH + D-Xylulose  (cytosol)
   Genes: Soil796|Soil796.peg.2158 or Soil796|Soil796.peg.1752 or Soil796|Soil796.peg.2233 or Soil796|Soil796.peg.447 or Soil796|Soil796.peg.325 or Soil796|Soil796.peg.2241

1738. MNXR132633_c
   D-Xylose ⇌ D-Xylulose  (cytosol)

1739. MNXR95727_c
   H+ + NADH + Propanal → 1-Propanol + NAD+  (cytosol)
   Genes: Soil796|Soil796.peg.1892

1740. MNXR102509_c
   ATP + D Tagatose 6 phosphate → H+ + D Tagatose 1 6 biphosphate + ADP  (cytosol)
   Genes: Soil796|Soil796.peg.987

1741. MNXR139904_c
   H+ + NADH + biphenyl + O2 → NAD+ + cis-3-phenylcyclohexa-3,5-diene-1,2-diol  (cytosol)
   Genes: Soil796|Soil796.peg.545 or Soil796|Soil796.peg.1387 or Soil796|Soil796.peg.2116 or Soil796|Soil796.peg.2147 or Soil796|Soil796.peg.2094

1742. MNXR109437_c
   H+ + biphenyl + O2 + NADPH ⇌ NADP+ + cis-3-phenylcyclohexa-3,5-diene-1,2-diol  (cytosol)
   Genes: Soil796|Soil796.peg.545 or Soil796|Soil796.peg.1387 or Soil796|Soil796.peg.2116 or Soil796|Soil796.peg.2147 or Soil796|Soil796.peg.2094

1743. MNXR111302_c
   H+ + NADH + SALC + O2 → H2O + NAD+ + gentisate  (cytosol)
   Genes: Soil796|Soil796.peg.2246

1744. MNXR111303_c
   H+ + SALC + O2 + NADPH ⇌ H2O + NADP+ + gentisate  (cytosol)
   Genes: Soil796|Soil796.peg.2246

1745. MNXR112937_c
   FADH2 + O2 → H+ + H2O + FAD  (cytosol)
   Genes: Soil796|Soil796.peg.3200

1746. MNXR107408_c
   3-phenylpropanoate + NAD+ ⇌ H+ + NADH + trans-cinnamate  (cytosol)
   Genes: Soil796|Soil796.peg.2583

1747. MNXR108145_c
   GDP-alpha-D-rhamnose + NAD+ ⇌ H+ + NADH + GDP 4 dehydro D rhamnose  (cytosol)
   Genes: Soil796|Soil796.peg.2869

1748. MNXR108147_c
   GDP-alpha-D-rhamnose + NADP+ ⇌ H+ + GDP 4 dehydro D rhamnose + NADPH  (cytosol)
   Genes: Soil796|Soil796.peg.2869

1749. MNXR108448_c
   H+ + NADH + phylloquinone ⇌ phylloquinol + NAD+  (cytosol)
   Genes: Soil796|Soil796.peg.1279

1750. MNXR108578_c
   2 H+ + 2 NADH + anthraniloyl-CoA + O2 ⇌ 2-amino-5-oxocyclohex-1-enecarboxyl-CoA + H2O + 2 NAD+  (cytosol)
   Genes: Soil796|Soil796.peg.2959

1751. MNXR108579_c
   2 H+ + anthraniloyl-CoA + O2 + 2 NADPH ⇌ 2-amino-5-oxocyclohex-1-enecarboxyl-CoA + H2O + 2 NADP+  (cytosol)
   Genes: Soil796|Soil796.peg.2959

1752. MNXR95866_c
   ATP + molybdopterin → N-((R)-4-Phosphopantothenoyl)-L-cysteine + ADP  (cytosol)
   Genes: Soil796|Soil796.peg.1767 or Soil796|Soil796.peg.2334

1753. MNXR109047_c
   H2O + (2R,5S)-2,5-Diaminohexanoate + NAD+ ⇌ H+ + NADH + 2 Ammonium + 2-Amino-5-oxohexanoate  (cytosol)
   Genes: Soil796|Soil796.peg.2374

1754. MNXR109048_c
   H2O + (2R,5S)-2,5-Diaminohexanoate + NADP+ ⇌ H+ + 2 Ammonium + 2-Amino-5-oxohexanoate + NADPH  (cytosol)
   Genes: Soil796|Soil796.peg.2374

1755. MNXR109434_c
   H+ + NADH + O2 + 4-Chlorobiphenyl ⇌ cis-2,3-Dihydro-2,3-dihydroxy-4'-chlorobiphenyl + NAD+  (cytosol)
   Genes: Soil796|Soil796.peg.545 or Soil796|Soil796.peg.1387 or Soil796|Soil796.peg.2116 or Soil796|Soil796.peg.2147 or Soil796|Soil796.peg.2094

1756. MNXR109435_c
   H+ + O2 + NADPH + 4-Chlorobiphenyl ⇌ NADP+ + cis-2,3-Dihydro-2,3-dihydroxy-4'-chlorobiphenyl  (cytosol)
   Genes: Soil796|Soil796.peg.545 or Soil796|Soil796.peg.1387 or Soil796|Soil796.peg.2116 or Soil796|Soil796.peg.2147 or Soil796|Soil796.peg.2094

1757. MNXR139578_c
   2 H+ + 2,4,6-trinitrotoluene + 2 NADPH ⇌ 4-hydroxylamino-2,6-dinitrotoluene + H2O + 2 NADP+  (cytosol)
   Genes: Soil796|Soil796.peg.3221

1758. MNXR139579_c
   2 H+ + 2 NADH + 2,4,6-trinitrotoluene ⇌ 4-hydroxylamino-2,6-dinitrotoluene + H2O + 2 NAD+  (cytosol)
   Genes: Soil796|Soil796.peg.3221

1759. MNXR112588_c
   H+ + NADH + trichloroethene + H2O + O2 → 6 Chloride + Glyoxylate + NAD+  (cytosol)
   Genes: Soil796|Soil796.peg.545 or Soil796|Soil796.peg.2116 or Soil796|Soil796.peg.2147 or Soil796|Soil796.peg.2094

1760. MNXR132760_c
   xylitol + NAD+ ⇌ H+ + NADH + D-Xylose  (cytosol)
   Genes: Soil796|Soil796.peg.3447 or Soil796|Soil796.peg.3903 or Soil796|Soil796.peg.457

1761. MNXR113736_c
   dihomocitrate ⇌ (-)threo-iso(homo)2citrate  (cytosol)
   Genes: Soil796|Soil796.peg.805

1762. MNXR96661_c
   H2O + cis-(Homo)2-aconitate ⇌ (-)threo-iso(homo)2citrate  (cytosol)
   Genes: Soil796|Soil796.peg.805

1763. MNXR104018_c
   dihomocitrate ⇌ H2O + cis-(Homo)2-aconitate  (cytosol)
   Genes: Soil796|Soil796.peg.805

1764. MNXR113737_c
   trihomocitrate ⇌ (-)threo-iso(homo)3citrate  (cytosol)
   Genes: Soil796|Soil796.peg.805

1765. MNXR113738_c
   H2O + cis-(Homo)3-aconitate ⇌ (-)threo-iso(homo)3citrate  (cytosol)
   Genes: Soil796|Soil796.peg.805

1766. MNXR104019_c
   trihomocitrate ⇌ H2O + cis-(Homo)3-aconitate  (cytosol)
   Genes: Soil796|Soil796.peg.805

1767. MNXR121181_c
   (8S)-3',8-Cyclo-7,8-dihydroguanosine 5'-triphosphate + H2O ⇌ Diphosphate + cyclic pyranopterin monophosphate hydrate  (cytosol)
   Genes: Soil796|Soil796.peg.3120 or Soil796|Soil796.peg.163

1768. MNXR114679_c
   H+ + NADH + O2 + aurachin C ⇌ 4-hydroxy-2-methyl-3-oxo-4-farnesyl-3,4-dihydroquinoline-1-oxide + H2O + NAD+  (cytosol)
   Genes: Soil796|Soil796.peg.2057

1769. MNXR114680_c
   H+ + O2 + aurachin C + NADPH ⇌ 4-hydroxy-2-methyl-3-oxo-4-farnesyl-3,4-dihydroquinoline-1-oxide + H2O + NADP+  (cytosol)
   Genes: Soil796|Soil796.peg.2057

1770. R11585_c
   2,3,5,6-tetrachlorohydroquinone + NAD+ ⇌ H+ + NADH + 2,3,5,6-tetrachloro-1,4-benzoquinone  (cytosol)
   Genes: Soil796|Soil796.peg.2069

1771. MNXR94806_c
   2-Methyl-4-amino-5-hydroxymethylpyrimidine diphosphate + H2O → H+ + 4-Amino-2-methyl-5-phosphomethylpyrimidine + Phosphate  (cytosol)
   Genes: Soil796|Soil796.peg.2203 or Soil796|Soil796.peg.4301

1772. MNXR103045_c
   ATP + 4-Amino-2-methyl-5-phosphomethylpyrimidine → 2-Methyl-4-amino-5-hydroxymethylpyrimidine diphosphate + ADP  (cytosol)
   Genes: Soil796|Soil796.peg.1570

1773. MNXR95023_c
   4-Hydroxy-L-threonine + ATP → H+ + ADP + O-Phospho-4-hydroxy-L-threonine  (cytosol)

1774. MNXR95024_c
   H2O + O-Phospho-4-hydroxy-L-threonine → 4-Hydroxy-L-threonine + Phosphate  (cytosol)
   Genes: Soil796|Soil796.peg.4783

1775. MNXR95755_c
   Butanal + H2O + NAD+ → 2 H+ + NADH + Butyrate (n-C4:0)  (cytosol)
   Genes: Soil796|Soil796.peg.2710

1776. MNXR96966_c
   0.5 O2 + 2 Ferrocytochrome c C42H53FeN8O6S2 → H2O + 2 Ferricytochrome c C42H52FeN8O6S2  (cytosol)
   Genes: Soil796|Soil796.peg.138 and Soil796|Soil796.peg.945 and Soil796|Soil796.peg.946 and Soil796|Soil796.peg.954

1777. MNXR102438_c
   O2 + Pyridoxine 5'-phosphate → Pyridoxal 5'-phosphate + Hydrogen peroxide  (cytosol)
   Genes: Soil796|Soil796.peg.3143

1778. MNXR102440_c
   H2O + Pyridoxine 5'-phosphate → Pyridoxine + Phosphate  (cytosol)
   Genes: Soil796|Soil796.peg.1929 or Soil796|Soil796.peg.4300

1779. MNXR103362_c
   ATP + Pyridoxine → H+ + Pyridoxine 5'-phosphate + ADP  (cytosol)
   Genes: Soil796|Soil796.peg.1929

1780. MNXR103363_c
   O2 + Pyridoxine → Hydrogen peroxide + Pyridoxal  (cytosol)
   Genes: Soil796|Soil796.peg.3143

1781. MNXR103444_c
   NADH + 2 Rubredoxin oxidized → H+ + 2 Rubredoxin reduced + NAD+  (cytosol)
   Genes: Soil796|Soil796.peg.4376

1782. MNXR104082_c
   4 H+ + 4 Rubredoxin reduced + O2 → 4 Rubredoxin oxidized + 2 H2O  (cytosol)
   Genes: Soil796|Soil796.peg.4376

1783. MNXR107596_c
   H2O + a [protein]-L-tyrosine phosphate → a [protein]-L-tyrosine + Phosphate  (cytosol)
   Genes: Soil796|Soil796.peg.2256

1784. MNXR107595_c
   ATP + a [protein]-L-tyrosine → H+ + ADP + a [protein]-L-tyrosine phosphate  (cytosol)
   Genes: Soil796|Soil796.peg.2258

1785. MNXR95718_c
   isobutanol + NAD+ ⇌ H+ + NADH + isobutanal  (cytosol)
   Genes: Soil796|Soil796.peg.1885 or Soil796|Soil796.peg.1498

1786. MNXR95719_c
   H+ + isobutanal + NADPH → NADP+ + isobutanol  (cytosol)
   Genes: Soil796|Soil796.peg.2612

1787. MNXR107388_c
   streptomycin + ATP → H+ + streptomycin 6-phosphate + ADP  (cytosol)
   Genes: Soil796|Soil796.peg.4906

1788. MNXR107391_c
   H2O + streptomycin 6-phosphate → streptomycin + Phosphate  (cytosol)
   Genes: Soil796|Soil796.peg.1626

1789. MNXR120311_c
   H2O + Pupylated protein → Pup-C-terminal-L-glutamate + Protein lysine  (cytosol)
   Genes: Soil796|Soil796.peg.299

1790. MNXR120310_c
   Pup-C-terminal-L-glutamate + Protein lysine + ATP → H+ + ADP + Phosphate + Pupylated protein  (cytosol)
   Genes: Soil796|Soil796.peg.303

1791. MNXR107197_c
   testosterone + NAD+ ⇌ H+ + NADH + androst-4-ene-3,17-dione  (cytosol)
   Genes: Soil796|Soil796.peg.1234 or Soil796|Soil796.peg.4103

1792. MNXR107199_c
   H+ + androst-4-ene-3,17-dione + NADPH → testosterone + NADP+  (cytosol)
   Genes: Soil796|Soil796.peg.1234 or Soil796|Soil796.peg.4103

1793. MNXR100551_c
   butan-1-ol + NAD+ ⇌ H+ + NADH + Butanal  (cytosol)
   Genes: Soil796|Soil796.peg.1892

1794. MNXR95729_c
   butan-1-ol + NADP+ ⇌ H+ + Butanal + NADPH  (cytosol)
   Genes: Soil796|Soil796.peg.1892

1795. MNXR100551_c_r
   H+ + NADH + Butanal → butan-1-ol + NAD+  (cytosol)
   Genes: Soil796|Soil796.peg.1892